# Phosphatidylcholine Biosynthesis PC(20:2(11Z,14Z)/20:1(11Z)) (PW168194)

Organism: Rattus norvegicus
Category: Metabolic
Propagated by homology from PW015505

## Summary
Phosphatidylcholines (PC) are a class of phospholipids that incorporate a phosphocholine headgroup into a diacylglycerol backbone. They are the most abundant phospholipid in eukaryotic cell membranes and has both structural and signalling roles. In eukaryotes, there exist two phosphatidylcholine biosynthesis pathways: the Kennedy pathway and the methylation pathway. The Kennedy pathway begins with the direct phosphorylation of free choline into phosphocholine followed by conversion into CDP-choline and subsequently phosphatidylcholine. It is the major synthesis route in animals. The methylation pathway involves the 3 successive methylations of phosphatidylethanolamine to form phosphatidylcholine. The first reaction of the Kennedy pathway involves the cytosol-localized enzyme choline/ethanolamine kinase catalyzing the conversion of choline into phosphocholine. Second, choline-phosphate cytidylyltransferase, localized to the endoplasmic reticulum membrane, catalyzes the conversion of phosphocholine to CDP-choline. Last, choline/ethanolaminephosphotransferase catalyzes phosphatidylcholine biosynthesis from CDP-choline. It requires either magnesium or manganese ions as cofactors. A parallel Kennedy pathway forms phosphatidylethanolamine from ethanolamine - the only difference being a different enzyme, ethanolamine-phosphate cytidylyltransferase, catalyzing the second step. Phosphatidylethanolamine is also synthesized from phosphatidylserine in the mitochondrial membrane by phosphatidylserine decarboxylase. Phosphatidylethanolamine funnels into the methylation pathway in which phosphatidylethanolamine N-methyltransferase (PEMT) then catalyzes three sequential N-methylation steps to convert phosphatidylethanolamine to phosphatidylcholine. PEMT uses S-adenosyl-L-methionine as a methyl donor.

## Reactions among these elements
1. Ethanolamine + Adenosine triphosphate => O-Phosphoethanolamine + Adenosine diphosphate + Hydrogen Ion; enzyme: Choline/ethanolamine kinase (Chka)
2. Cytidine triphosphate + O-Phosphoethanolamine => Pyrophosphate + CDP-ethanolamine; enzyme: Ethanolamine-phosphate cytidylyltransferase (Pcyt2)
3. CDP-ethanolamine + DG(20:2(11Z,14Z)/20:1(11Z)/0:0) => Cytidine monophosphate + PE(20:2(11Z,14Z)/20:1(11Z)); enzyme: Choline/ethanolaminephosphotransferase
4. S-Adenosylmethionine + PE(20:2(11Z,14Z)/20:1(11Z)) => S-Adenosylhomocysteine + PE-NMe(20:2(11Z,14Z)/20:1(11Z)); enzyme: Phosphatidylethanolamine N-methyltransferase
5. PE-NMe(20:2(11Z,14Z)/20:1(11Z)) + S-Adenosylmethionine => PE-NMe2(20:2(11Z,14Z)/20:1(11Z)) + S-Adenosylhomocysteine; enzyme: Phosphatidylethanolamine N-methyltransferase
6. S-Adenosylmethionine + PE-NMe2(20:2(11Z,14Z)/20:1(11Z)) => S-Adenosylhomocysteine + PC(20:2(11Z,14Z)/20:1(11Z)); enzyme: Phosphatidylethanolamine N-methyltransferase
7. Choline + Adenosine triphosphate => Phosphorylcholine + Adenosine diphosphate; enzyme: Choline/ethanolamine kinase (Chka)
8. Phosphorylcholine + Cytidine triphosphate + Hydrogen Ion => CDP-Choline + Pyrophosphate; enzyme: Choline-phosphate cytidylyltransferase (Pcyt1a)
9. CDP-Choline + DG(20:2(11Z,14Z)/20:1(11Z)/0:0) => Cytidine monophosphate + Hydrogen Ion + PC(20:2(11Z,14Z)/20:1(11Z)); enzyme: Choline/ethanolaminephosphotransferase
10. Phosphorylcholine => CDP-Choline; enzyme: Choline-phosphate cytidylyltransferase A (Pcyt2)
11. PS(20:2(11Z,14Z)/20:1(11Z)) => PE(20:2(11Z,14Z)/20:1(11Z)) + Carbon dioxide; enzyme: Phosphatidylserine decarboxylase

## Proteins
Ethanolamine-phosphate cytidylyltransferase (Pcyt2, Q6AZ30); Ethanolamine-phosphate cytidylyltransferase (Pcyt2, O88637); Phosphatidylethanolamine N-methyltransferase (Pemt, Q08388); Phosphatidylethanolamine N-methyltransferase (Pemt, Q5BK89); Choline-phosphate cytidylyltransferase; Choline/ethanolamine kinase; Choline/EthanolaminePhosphoTransferase

## Genes in the diagram
Pcyt1b, Etnk2, Selenoi, Pisd

## Metabolites
Adenosine diphosphate; Adenosine triphosphate; Carbon dioxide; CDP-Choline; CDP-ethanolamine; Choline; Cytidine monophosphate; Cytidine triphosphate; DG(20:2(11Z,14Z)/20:1(11Z)/0:0); Ethanolamine; Hydrogen Ion; O-Phosphoethanolamine; PC(20:2(11Z,14Z)/20:1(11Z)); PE(20:2(11Z,14Z)/20:1(11Z)); PE-NMe(20:2(11Z,14Z)/20:1(11Z)); PE-NMe2(20:2(11Z,14Z)/20:1(11Z)); Phosphorylcholine; PS(20:2(11Z,14Z)/20:1(11Z)); Pyrophosphate; S-Adenosylhomocysteine; S-Adenosylmethionine